SRR9206183.asm1 (Gibbons-Lab/2021_microbiome_course_data): Starch and sucrose metabolism
Organism: an organism or community that the file does not name
12 reactions and 9 genes.
The model file names no subsystems; reactions are grouped by the subsystem or pathway that their identifiers have in BiGG, VMH, KEGG or MetaCyc, so a group may be only a fragment of its pathway.

1. Beta-glucosidase, EC 3.2.1.21, 3.2.1.74
   Cellobiose + H2O <=> 2 D-Glucose  (cytosol)
   Genes: k141_111_170 or k141_40_25

2. Maltose 6  phosphate glucosidase, EC 3.2.1.122
   H2O + Maltose 6'-phosphate <=> D-Glucose 6-phosphate + D-Glucose  (cytosol)

3. Beta-glucoside kinase
   ATP + Cellobiose + H2O => ADP + D-Glucose 6-phosphate + D-Glucose + H+  (cytosol)
   Genes: k141_67_7

4. Glycogen synthase  ADPGlc   4 units
   4 ADPglucose => 4 ADP + Glycogen 4 units linear glucan + 4 H+  (cytosol)

5. 1 4 alpha glucan branching enzyme  glyg4n   bglyg4n
   Glycogen 4 units linear glucan => Branching glycogen 4 units  (cytosol)

6. Glycogen debranching enzyme  bglyg4n   glyg4n
   Branching glycogen 4 units => Glycogen 4 units linear glucan  (cytosol)
   Genes: k141_147_9

7. Isoamylase
   Branching glycogen 4 units + H2O => Maltotetraose  (cytosol)
   Genes: k141_147_9

8. RXN-12960
   ATP + Maltose <=> ADP + H+ + Alpha-maltose 1-phosphate  (cytosol)
   Genes: k141_37_2

9. Maltosyltransferase  4 units specific
   2 Alpha-maltose 1-phosphate => Glycogen 4 units linear glucan + 2 Phosphate  (cytosol)

10. Alpha glucosidase, EC 3.2.1.20
   H2O + Maltose => 2 D-Glucose  (cytosol)
   Genes: k141_40_41 or k141_42_5

11. MNXR86162
   Maltose + Phosphate => H2O + Maltose 6'-phosphate  (cytosol)
   Genes: k141_72_465

12. PGMT_2
   Beta D Glucose 1 phosphate => D-Glucose 6-phosphate  (cytosol)
   Genes: k141_153_292

Genes: k141_111_170, k141_40_25, k141_67_7, k141_147_9, k141_37_2, k141_40_41, k141_42_5, k141_72_465, k141_153_292